# Microbial metabolism in diverse environments - Peteryoungia desertarenae (part 1 of 2)
KEGG pathway pdes01120
Organism: Peteryoungia desertarenae (Prokaryotes > Bacteria > Alphaproteobacteria > Peteryoungia)
Genes are placed on KEGG's reference pathway by orthology. The organism may not use every step.
Only part of this genome's gene assignments is listed here.
Class: Pathway map

Pentose phosphate pathway (Pentose phosphate cycle) (module M00004, complete in this genome):
Step 1: beta-D-Glucose 6-phosphate <=> D-Glucono-1,5-lactone 6-phosphate. beta-D-Glucose 6-phosphate + NADP+ <=> D-Glucono-1,5-lactone 6-phosphate + NADPH + H+ (R02736, EC 1.1.1.363, 1.1.1.49). Catalysed by glucose-6-phosphate 1-dehydrogenase: zwf (FE840_007535). Alternatively: beta-D-Glucose 6-phosphate + NAD+ <=> D-Glucono-1,5-lactone 6-phosphate + NADH + H+ (R10907, EC 1.1.1.363). Catalysed by glucose-6-phosphate 1-dehydrogenase: zwf.
Step 2: D-Glucono-1,5-lactone 6-phosphate <=> 6-Phospho-D-gluconate. D-Glucono-1,5-lactone 6-phosphate + H2O <=> 6-Phospho-D-gluconate (R02035, EC 3.1.1.31). Catalysed by 6-phosphogluconolactonase: pgl (FE840_007530).
Step 3: 6-Phospho-D-gluconate <=> D-Ribulose 5-phosphate. 6-Phospho-D-gluconate + NADP+ <=> D-Ribulose 5-phosphate + CO2 + NADPH + H+ (R01528, EC 1.1.1.44). Catalysed by 6-phosphogluconate dehydrogenase: gndA (FE840_014140). Alternatively: 6-Phospho-D-gluconate + NAD+ <=> D-Ribulose 5-phosphate + CO2 + NADH + H+ (R10221, EC 1.1.1.343). Catalysed by 6-phosphogluconate dehydrogenase: gndA.
Step 4: D-Ribulose 5-phosphate <=> D-Xylulose 5-phosphate (R01529, EC 5.1.3.1). Catalysed by ribulose-phosphate 3-epimerase: FE840_014555.
Step 5: From the product of step 3: D-Ribulose 5-phosphate <=> D-Ribose 5-phosphate. D-Ribose 5-phosphate <=> D-Ribulose 5-phosphate (R01056, EC 5.3.1.6). Catalysed by ribose 5-phosphate isomerase A: rpiA (FE840_014930).
Step 6: D-Ribose 5-phosphate + D-Xylulose 5-phosphate <=> Sedoheptulose 7-phosphate + D-Glyceraldehyde 3-phosphate. Sedoheptulose 7-phosphate + D-Glyceraldehyde 3-phosphate <=> D-Ribose 5-phosphate + D-Xylulose 5-phosphate (R01641, EC 2.2.1.1). Catalysed by transketolase: FE840_007765, FE840_007770, tkt (FE840_017415).
Step 7: Sedoheptulose 7-phosphate + D-Glyceraldehyde 3-phosphate <=> D-Erythrose 4-phosphate + D-Fructose 6-phosphate (R08575, EC 2.2.1.2). Catalysed by transaldolase: tal (FE840_001600).
Step 8: D-Erythrose 4-phosphate + D-Xylulose 5-phosphate <=> D-Fructose 6-phosphate + D-Glyceraldehyde 3-phosphate. D-Fructose 6-phosphate + D-Glyceraldehyde 3-phosphate <=> D-Erythrose 4-phosphate + D-Xylulose 5-phosphate (R01067, EC 2.2.1.1). Catalysed by transketolase: FE840_007765, FE840_007770, tkt.
Step 9: D-Fructose 6-phosphate <=> alpha-D-Glucose 6-phosphate. alpha-D-Glucose 6-phosphate <=> D-Fructose 6-phosphate (R13199, EC 5.3.1.9). Catalysed by glucose-6-phosphate isomerase: pgi (FE840_006745).
Step 10: alpha-D-Glucose 6-phosphate <=> beta-D-Glucose 6-phosphate (R02739, EC 5.3.1.9). Catalysed by glucose-6-phosphate isomerase: pgi.

Entner-Doudoroff pathway, glucose-6P => glyceraldehyde-3P + pyruvate (module M00008, complete in this genome):
Step 1: beta-D-Glucose 6-phosphate <=> D-Glucono-1,5-lactone 6-phosphate. Reaction R02736 (zwf), as in step 1 of module M00004.
Step 2: D-Glucono-1,5-lactone 6-phosphate <=> 6-Phospho-D-gluconate. Reaction R02035 (pgl), as in step 2 of module M00004.
Step 3: 6-Phospho-D-gluconate <=> 2-Dehydro-3-deoxy-6-phospho-D-gluconate. 6-Phospho-D-gluconate <=> 2-Dehydro-3-deoxy-6-phospho-D-gluconate + H2O (R02036, EC 4.2.1.12). Catalysed by phosphogluconate dehydratase: edd (FE840_007525).
Step 4: 2-Dehydro-3-deoxy-6-phospho-D-gluconate <=> D-Glyceraldehyde 3-phosphate + Pyruvate (R05605, EC 4.1.2.14). Catalysed by 2-dehydro-3-deoxyphosphogluconate aldolase / (4S)-4-hydroxy-2-oxoglutarate aldolase: FE840_000570.

Assimilatory nitrate reduction, nitrate => ammonia (module M00531, complete in this genome):
Step 1: Nitrate <=> Nitrite. Reaction R00791 or R00794 or R00796 or R00798.
Step 2: Nitrite <=> Ammonia. Ammonia + 3 NAD+ + 2 H2O <=> Nitrite + 3 NADH + 3 H+ (R00787, EC 1.7.1.4). Catalysed by nitrite reductase [NAD(P)H] small subunit: nirD (FE840_020080); nitrite reductase [NAD(P)H] large subunit: FE840_020085. Alternatively: Ammonia + 3 NADP+ + 2 H2O <=> Nitrite + 3 NADPH + 3 H+ (R00789, EC 1.7.1.4). Catalysed by nitrite reductase [NAD(P)H] small subunit: nirD; nitrite reductase [NAD(P)H] large subunit: FE840_020085.

Phosphate acetyltransferase-acetate kinase pathway, acetyl-CoA => acetate (module M00579, complete in this genome):
Step 1: Acetyl-CoA <=> Acetyl phosphate. Acetyl-CoA + Orthophosphate <=> CoA + Acetyl phosphate (R00230, EC 2.3.1.8). Catalysed by phosphate acetyltransferase: FE840_001680.
Step 2: Acetyl phosphate <=> Acetate. ATP + Acetate <=> ADP + Acetyl phosphate (R00315, EC 2.7.2.1). Catalysed by acetate kinase: FE840_001685.

CAM (Crassulacean acid metabolism), light (module M00169, complete in this genome):
Step 1: (S)-Malate <=> Pyruvate + CO2. (S)-Malate + NADP+ <=> Pyruvate + CO2 + NADPH + H+ (R00216, EC 1.1.1.40). Catalysed by malate dehydrogenase (oxaloacetate-decarboxylating)(NADP+): FE840_006385, FE840_014860.
Step 2: Pyruvate <=> Phosphoenolpyruvate. ATP + Pyruvate + Orthophosphate <=> AMP + Phosphoenolpyruvate + Diphosphate (R00206, EC 2.7.9.1). Catalysed by pyruvate, orthophosphate dikinase: FE840_009210.

Reductive citrate cycle (Arnon-Buchanan cycle) (module M00173, partly present):
Step 1: Acetyl-CoA <=> Pyruvate. Reaction R01196 or R10866.
Step 2: Pyruvate <=> Phosphoenolpyruvate. ATP + Pyruvate + H2O <=> AMP + Phosphoenolpyruvate + Orthophosphate (R00199, EC 2.7.9.2). Catalysed by pyruvate, water dikinase: ppsA (FE840_000590). Alternatively: Reaction R00206 (FE840_009210), as in step 2 of module M00169.
Step 3: Phosphoenolpyruvate <=> Oxaloacetate. Reaction R00345.
- Alternative to steps 2-3: Pyruvate <=> Oxaloacetate. ATP + Pyruvate + HCO3- <=> ADP + Orthophosphate + Oxaloacetate (R00344, EC 6.4.1.1). Catalysed by pyruvate carboxylase: pyc (FE840_003660).
Step 4: Oxaloacetate <=> (S)-Malate. (S)-Malate + NAD+ <=> Oxaloacetate + NADH + H+ (R00342, EC 1.1.1.37). Catalysed by malate dehydrogenase: mdh (FE840_003335).
Step 5: (S)-Malate <=> Fumarate. (S)-Malate <=> Fumarate + H2O (R01082, EC 4.2.1.2). Catalysed by fumarate hydratase, class I: FE840_014965; fumarate hydratase, class II: fumC (FE840_014960).
Step 6: Fumarate <=> Succinate. Quinone + Succinate <=> Hydroquinone + Fumarate (R02164, EC 1.3.5.1). Catalysed by succinate dehydrogenase flavoprotein subunit: FE840_003355; succinate dehydrogenase iron-sulfur subunit: FE840_003350; succinate dehydrogenase cytochrome b subunit: sdhC (FE840_003365); succinate dehydrogenase membrane anchor subunit: sdhD (FE840_003360), sdhD (FE840_020265).
Step 7: Succinate <=> Succinyl-CoA. ATP + Succinate + CoA <=> ADP + Orthophosphate + Succinyl-CoA (R00405, EC 6.2.1.5). Catalysed by succinyl-CoA synthetase alpha subunit: sucD (FE840_003325); succinyl-CoA synthetase beta subunit: sucC (FE840_003330).
Step 8: Succinyl-CoA <=> 2-Oxoglutarate. Reaction R01197.
Step 9: 2-Oxoglutarate <=> Isocitrate. Isocitrate + NADP+ <=> 2-Oxoglutarate + CO2 + NADPH + H+ (R00267, EC 1.1.1.42). Catalysed by isocitrate dehydrogenase: FE840_014730.
Step 10: Isocitrate <=> cis-Aconitate. Isocitrate <=> cis-Aconitate + H2O (R01900, EC 4.2.1.3). Catalysed by aconitate hydratase: acnA (FE840_004255).
Step 11: cis-Aconitate <=> Citrate. Citrate <=> cis-Aconitate + H2O (R01325, EC 4.2.1.3). Catalysed by aconitate hydratase: acnA.
Step 12: Citrate <=> (3S)-Citryl-CoA. Reaction R01322.
Step 13: (3S)-Citryl-CoA <=> Oxaloacetate + Acetyl-CoA. Reaction R00354.

Reductive pentose phosphate cycle (Calvin cycle) (module M00165, partly present):
Step 1: CO2 + D-Ribulose 1,5-bisphosphate <=> 3-Phospho-D-glycerate. Reaction R00024.
Step 2: 3-Phospho-D-glycerate <=> 3-Phospho-D-glyceroyl phosphate. ATP + 3-Phospho-D-glycerate <=> ADP + 3-Phospho-D-glyceroyl phosphate (R01512, EC 2.7.2.3). Catalysed by phosphoglycerate kinase: FE840_017435.
Step 3: 3-Phospho-D-glyceroyl phosphate <=> D-Glyceraldehyde 3-phosphate. D-Glyceraldehyde 3-phosphate + Orthophosphate + NAD+ <=> 3-Phospho-D-glyceroyl phosphate + NADH + H+ (R01061, EC 1.2.1.12). Catalysed by glyceraldehyde 3-phosphate dehydrogenase (phosphorylating): gap (FE840_017420).
Step 4: D-Glyceraldehyde 3-phosphate <=> Glycerone phosphate (R01015, EC 5.3.1.1). Catalysed by triosephosphate isomerase (TIM): FE840_013015.
Step 5: D-Glyceraldehyde 3-phosphate + Glycerone phosphate <=> D-Fructose 1,6-bisphosphate. D-Fructose 1,6-bisphosphate <=> Glycerone phosphate + D-Glyceraldehyde 3-phosphate (R01068, EC 4.1.2.13). Catalysed by fructose-bisphosphate aldolase, class I: FE840_000005.
Step 6: D-Fructose 1,6-bisphosphate <=> D-Fructose 6-phosphate. Reaction R00762.
Step 7: D-Fructose 6-phosphate + D-Glyceraldehyde 3-phosphate <=> D-Erythrose 4-phosphate + D-Xylulose 5-phosphate. Reaction R01067 (FE840_007765, FE840_007770, tkt), as in step 8 of module M00004.
Step 8: D-Erythrose 4-phosphate + Glycerone phosphate <=> Sedoheptulose 1,7-bisphosphate. Sedoheptulose 1,7-bisphosphate <=> Glycerone phosphate + D-Erythrose 4-phosphate (R01829, EC 4.1.2.13). Catalysed by fructose-bisphosphate aldolase, class I: FE840_000005.
Step 9: From the product of step 7: D-Erythrose 4-phosphate + D-Fructose 6-phosphate <=> Sedoheptulose 7-phosphate + D-Glyceraldehyde 3-phosphate. Reaction R08575 (tal), as in step 7 of module M00004.
Step 10: From the product of step 8: Sedoheptulose 1,7-bisphosphate <=> Sedoheptulose 7-phosphate. Reaction R01845.
Step 11: Sedoheptulose 7-phosphate + D-Glyceraldehyde 3-phosphate <=> D-Ribose 5-phosphate + D-Xylulose 5-phosphate. Reaction R01641 (FE840_007765, FE840_007770, tkt), as in step 6 of module M00004.
Step 12: D-Ribose 5-phosphate <=> D-Ribulose 5-phosphate. Reaction R01056 (rpiA), as in step 5 of module M00004.
Step 13: From the product of step 11: D-Xylulose 5-phosphate <=> D-Ribulose 5-phosphate. Reaction R01529 (FE840_014555), as in step 4 of module M00004.
Step 14: D-Ribulose 5-phosphate <=> D-Ribulose 1,5-bisphosphate. Reaction R01523.

Formaldehyde assimilation, serine pathway (module M00346, partly present):
Step 1: Glycine <=> L-Serine. 5,10-Methylenetetrahydrofolate + Glycine + H2O <=> Tetrahydrofolate + L-Serine (R00945, EC 2.1.2.1). Catalysed by glycine hydroxymethyltransferase: FE840_011155.
Step 2: L-Serine <=> Hydroxypyruvate. Reaction R00588.
Step 3: Hydroxypyruvate <=> D-Glycerate. D-Glycerate + NAD+ <=> Hydroxypyruvate + NADH + H+ (R01388, EC 1.1.1.26, 1.1.1.29, 1.1.1.81). Catalysed by glyoxylate reductase: FE840_005380; glycerate dehydrogenase: FE840_001835; glyoxylate/hydroxypyruvate reductase: FE840_005590.
Step 4: D-Glycerate <=> 2-Phospho-D-glycerate. D-Glycerate + ATP <=> 2-Phospho-D-glycerate + ADP (R08572, EC 2.7.1.165). Catalysed by glycerate 2-kinase: FE840_010525; glycerate 2-kinase: FE840_019740, FE840_020165.
Step 5: 2-Phospho-D-glycerate <=> Phosphoenolpyruvate. 2-Phospho-D-glycerate <=> Phosphoenolpyruvate + H2O (R00658, EC 4.2.1.11). Catalysed by enolase 1/2/3: eno (FE840_013085).
Step 6: Phosphoenolpyruvate <=> Oxaloacetate. Reaction R00345.
Step 7: Oxaloacetate <=> (S)-Malate. Reaction R00342 (mdh), as in step 4 of module M00173.
Step 8: (S)-Malate <=> L-Malyl-CoA. Reaction R01256.
Step 9: L-Malyl-CoA <=> Glyoxylate. Reaction R00473.
Step 10: Glyoxylate <=> Glycine. Reaction R00588.

Galacturonate degradation, bacteria, galacturonate => pyruvate + glyceraldehyde-3P (module M00631, partly present):
Step 1: D-Galacturonate <=> D-Tagaturonate. Reaction R01983.
Step 2: D-Tagaturonate <=> D-Altronate. D-Altronate + NAD+ <=> D-Tagaturonate + NADH + H+ (R02555, EC 1.1.1.58). Catalysed by tagaturonate reductase: FE840_003775.
Step 3: D-Altronate <=> 2-Dehydro-3-deoxy-D-gluconate. Reaction R01540.
Step 4: 2-Dehydro-3-deoxy-D-gluconate <=> 2-Dehydro-3-deoxy-6-phospho-D-gluconate. ATP + 2-Dehydro-3-deoxy-D-gluconate <=> ADP + 2-Dehydro-3-deoxy-6-phospho-D-gluconate (R01541, EC 2.7.1.45). Catalysed by 2-dehydro-3-deoxygluconokinase: FE840_018095.
Step 5: 2-Dehydro-3-deoxy-6-phospho-D-gluconate <=> Pyruvate + D-Glyceraldehyde 3-phosphate. Reaction R05605 (FE840_000570), as in step 4 of module M00008.

Dimethylsulfoniopropionate (DMSP) degradation, demethylation pathway, DMSP => methanethiol (module M00990, partly present):
Step 1: S,S-Dimethyl-beta-propiothetin <=> 3-(Methylthio)propanoate. Reaction R10333.
Step 2: 3-(Methylthio)propanoate <=> 3-(Methylthio)propanoyl-CoA. Reaction R10820.
Step 3: 3-(Methylthio)propanoyl-CoA <=> 3-(Methylthio)acryloyl-CoA. 3-(Methylthio)propanoyl-CoA + Acceptor <=> 3-(Methylthio)acryloyl-CoA + Reduced acceptor (R11130, EC 1.3.99.41). Catalysed by 3-(methylsulfanyl)propanoyl-CoA dehydrogenase: FE840_006975, FE840_008640.
Step 4: 3-(Methylthio)acryloyl-CoA <=> Methanethiol + Acetaldehyde. 3-(Methylthio)acryloyl-CoA + 2 H2O <=> Acetaldehyde + Methanethiol + CoA + CO2 (R10936, EC 4.2.1.155). Catalysed by (methylthio)acryloyl-CoA hydratase: FE840_020140.

Further reactions:
- Acetyl-CoA <=> Malonyl-CoA. ATP + Acetyl-CoA + HCO3- <=> ADP + Orthophosphate + Malonyl-CoA (R00742, EC 6.4.1.2). Catalysed by acetyl-CoA carboxylase, biotin carboxylase subunit: accC (FE840_011785); acetyl-CoA carboxylase carboxyl transferase subunit alpha: FE840_003040; acetyl-CoA carboxylase carboxyl transferase subunit beta: FE840_004555; acetyl-CoA carboxylase biotin carboxyl carrier protein: FE840_011790; acetyl-CoA/propionyl-CoA/long-chain acyl-CoA carboxylase, biotin carboxylase, biotin carboxyl carrier protein: FE840_001090.
- 3-Hydroxypropionyl-CoA <=> Propenoyl-CoA. 3-Hydroxypropionyl-CoA <=> Propenoyl-CoA + H2O (R03045, EC 4.2.1.17). Catalysed by enoyl-CoA hydratase: FE840_006275; 3-hydroxyacyl-CoA dehydrogenase / enoyl-CoA hydratase / 3-hydroxybutyryl-CoA epimerase: FE840_006985.
- Propanoyl-CoA <=> (S)-Methylmalonyl-CoA. ATP + Propanoyl-CoA + HCO3- <=> ADP + Orthophosphate + (S)-Methylmalonyl-CoA (R01859, EC 6.4.1.3). Catalysed by propionyl-CoA carboxylase alpha subunit: FE840_001880; propionyl-CoA carboxylase beta subunit: FE840_001860; acetyl-CoA/propionyl-CoA/long-chain acyl-CoA carboxylase, biotin carboxylase, biotin carboxyl carrier protein: FE840_001090.
- (S)-Methylmalonyl-CoA <=> (R)-Methylmalonyl-CoA. (R)-Methylmalonyl-CoA <=> (S)-Methylmalonyl-CoA (R02765, EC 5.1.99.1). Catalysed by methylmalonyl-CoA/ethylmalonyl-CoA epimerase: mce (FE840_011545).
- (R)-Methylmalonyl-CoA <=> Succinyl-CoA (R00833, EC 5.4.99.2). Catalysed by methylmalonyl-CoA mutase: scpA (FE840_001885).
- Crotonoyl-CoA <=> (S)-3-Hydroxybutanoyl-CoA. (S)-3-Hydroxybutanoyl-CoA <=> Crotonoyl-CoA + H2O (R03026, EC 4.2.1.17). Catalysed by enoyl-CoA hydratase: FE840_006275; 3-hydroxyacyl-CoA dehydrogenase / enoyl-CoA hydratase / 3-hydroxybutyryl-CoA epimerase: FE840_006985.
- (S)-3-Hydroxybutanoyl-CoA <=> Acetoacetyl-CoA. (S)-3-Hydroxybutanoyl-CoA + NAD+ <=> Acetoacetyl-CoA + NADH + H+ (R01975, EC 1.1.1.35). Catalysed by 3-hydroxyacyl-CoA dehydrogenase / enoyl-CoA hydratase / 3-hydroxybutyryl-CoA epimerase: FE840_006985.
- Acetoacetyl-CoA <=> Acetyl-CoA. 2 Acetyl-CoA <=> CoA + Acetoacetyl-CoA (R00238, EC 2.3.1.9). Catalysed by acetyl-CoA C-acetyltransferase: FE840_003575, FE840_006980, FE840_020215, FE840_020315.
- Catechol <=> 2-Hydroxymuconate semialdehyde. Catechol + Oxygen <=> 2-Hydroxymuconate semialdehyde (R00816, EC 1.13.11.2). Catalysed by catechol 2,3-dioxygenase: FE840_008475.
- 4-Methylcatechol <=> 2-Hydroxy-5-methyl-cis,cis-muconic semialdehyde. 4-Methylcatechol + Oxygen <=> 2-Hydroxy-5-methyl-cis,cis-muconic semialdehyde (R05295, EC 1.13.11.2). Catalysed by catechol 2,3-dioxygenase: FE840_008475.
- Acetoacetyl-CoA <=> (R)-3-Hydroxybutanoyl-CoA. (R)-3-Hydroxybutanoyl-CoA + NADP+ <=> Acetoacetyl-CoA + NADPH + H+ (R01977, EC 1.1.1.36). Catalysed by acetoacetyl-CoA reductase: FE840_003570.
- (2S)-Ethylmalonyl-CoA <=> (2R)-Ethylmalonyl-CoA (R09979, EC 5.1.99.1). Catalysed by methylmalonyl-CoA/ethylmalonyl-CoA epimerase: mce.
- Oxaloacetate + Acetyl-CoA <=> Citrate. Citrate + CoA <=> Acetyl-CoA + H2O + Oxaloacetate (R00351, EC 2.3.3.1). Catalysed by citrate synthase: gltA (FE840_013055).
- Isocitrate <=> Oxalosuccinate. Isocitrate + NADP+ <=> Oxalosuccinate + NADPH + H+ (R01899, EC 1.1.1.42). Catalysed by isocitrate dehydrogenase: FE840_014730.
- Oxalosuccinate <=> 2-Oxoglutarate. Oxalosuccinate <=> 2-Oxoglutarate + CO2 (R00268, EC 1.1.1.42). Catalysed by isocitrate dehydrogenase: FE840_014730.
- 2-Oxoglutarate <=> L-Glutamate. L-Glutamate + NADP+ + H2O <=> 2-Oxoglutarate + Ammonia + NADPH + H+ (R00248, EC 1.4.1.13). Catalysed by glutamate synthase (NADPH) large chain: gltB (FE840_000290); glutamate synthase (NADPH) small chain: FE840_000270.
- 5-Oxopentanoate <=> Glutarate. 5-Oxopentanoate + NAD+ + H2O <=> Glutarate + NADH + H+ (R02401, EC 1.2.1.20). Catalysed by succinate-semialdehyde dehydrogenase / glutarate-semialdehyde dehydrogenase: FE840_001095.
- Glutaryl-CoA <=> Crotonoyl-CoA. Glutaryl-CoA + Electron-transferring flavoprotein <=> Crotonoyl-CoA + Reduced electron-transferring flavoprotein + CO2 (R02488, EC 1.3.8.6). Catalysed by glutaryl-CoA dehydrogenase: FE840_000950.
- D-Lysine <=> 6-Amino-2-oxohexanoate (R13034). Catalysed by D-lysine oxidase: FE840_007700.
- trans-Cinnamate <=> cis-3-(3-Carboxyethenyl)-3,5-cyclohexadiene-1,2-diol. trans-Cinnamate + Oxygen + NADH + H+ <=> cis-3-(3-Carboxyethenyl)-3,5-cyclohexadiene-1,2-diol + NAD+ (R06783, EC 1.14.12.19). Catalysed by 3-phenylpropionate/trans-cinnamate dioxygenase ferredoxin reductase component: FE840_010460, FE840_019565.
- 5-Carboxy-2-pentenoyl-CoA <=> (3S)-3-Hydroxyadipyl-CoA. 5-Carboxy-2-pentenoyl-CoA + H2O <=> (3S)-3-Hydroxyadipyl-CoA (R06942, EC 4.2.1.17). Catalysed by enoyl-CoA hydratase: FE840_006275; 3-hydroxyacyl-CoA dehydrogenase / enoyl-CoA hydratase / 3-hydroxybutyryl-CoA epimerase: FE840_006985.
- (3S)-3-Hydroxyadipyl-CoA <=> 3-Oxoadipyl-CoA. (3S)-3-Hydroxyadipyl-CoA + NAD+ <=> 3-Oxoadipyl-CoA + NADH + H+ (R06941, EC 1.1.1.157, 1.1.1.35). Catalysed by 3-hydroxybutyryl-CoA dehydrogenase: FE840_002830; 3-hydroxyacyl-CoA dehydrogenase / enoyl-CoA hydratase / 3-hydroxybutyryl-CoA epimerase: FE840_006985.
- 3-Oxoadipyl-CoA <=> Succinyl-CoA. Succinyl-CoA + Acetyl-CoA <=> CoA + 3-Oxoadipyl-CoA (R00829, EC 2.3.1.174). Catalysed by 3-oxoadipyl-CoA thiolase: pcaF (FE840_002105).
- Acetate <=> Acetyl-CoA. ATP + Acetate + CoA <=> AMP + Diphosphate + Acetyl-CoA (R00235, EC 6.2.1.1). Catalysed by acetyl-CoA synthetase: FE840_002760, acs (FE840_004385).
- Formate + Tetrahydrofolate <=> 10-Formyltetrahydrofolate. Tetrahydrofolate + Formate + ATP <=> ADP + Orthophosphate + 10-Formyltetrahydrofolate (R00943, EC 6.3.4.3). Catalysed by formate--tetrahydrofolate ligase: FE840_016640.
- 10-Formyltetrahydrofolate <=> 5,10-Methenyltetrahydrofolate. 5,10-Methenyltetrahydrofolate + H2O <=> 10-Formyltetrahydrofolate + H+ (R01655, EC 3.5.4.9). Catalysed by methylenetetrahydrofolate dehydrogenase (NADP+) / methenyltetrahydrofolate cyclohydrolase: folD (FE840_007460).
- 5,10-Methenyltetrahydrofolate <=> 5,10-Methylenetetrahydrofolate. 5,10-Methylenetetrahydrofolate + NADP+ <=> 5,10-Methenyltetrahydrofolate + NADPH (R01220, EC 1.5.1.5). Catalysed by methylenetetrahydrofolate dehydrogenase (NADP+) / methenyltetrahydrofolate cyclohydrolase: folD.
- 5,10-Methylenetetrahydrofolate <=> 5-Methyltetrahydrofolate. 5-Methyltetrahydrofolate + NAD+ <=> 5,10-Methylenetetrahydrofolate + NADH + H+ (R07168, EC 1.5.1.54). Catalysed by methylenetetrahydrofolate reductase (NADH): FE840_013730, metF (FE840_015685).
- 5-Aminopentanal <=> 5-Aminopentanoate. 5-Aminopentanal + NAD+ + H2O <=> 5-Aminopentanoate + NADH + H+ (R12215, EC 1.2.1.19). Catalysed by aminobutyraldehyde dehydrogenase: FE840_017695.
- (2R)-3-Sulfolactate <=> 3-Sulfopyruvate. (2R)-3-Sulfolactate + NAD+ <=> 3-Sulfopyruvate + NADH + H+ (R07136, EC 1.1.1.37). Catalysed by malate dehydrogenase: mdh.
- D-Galactonate <=> 2-Dehydro-3-deoxy-D-galactonate. D-Galactonate <=> 2-Dehydro-3-deoxy-D-galactonate + H2O (R03033, EC 4.2.1.6). Catalysed by galactonate dehydratase: FE840_003230, FE840_017725.
- L-Aspartate <=> 4-Phospho-L-aspartate. ATP + L-Aspartate <=> ADP + 4-Phospho-L-aspartate (R00480, EC 2.7.2.4). Catalysed by aspartate kinase: FE840_002665.
- 4-Phospho-L-aspartate <=> L-Aspartate 4-semialdehyde. L-Aspartate 4-semialdehyde + Orthophosphate + NADP+ <=> 4-Phospho-L-aspartate + NADPH + H+ (R02291, EC 1.2.1.11). Catalysed by aspartate-semialdehyde dehydrogenase: FE840_004325.
- Trimethylamine <=> 2-(Methylthio)ethanesulfonate. Trimethylamine + Coenzyme M <=> 2-(Methylthio)ethanesulfonate + Dimethylamine (R09124, EC 2.1.1.250). Catalysed by trimethylamine---corrinoid protein Co-methyltransferase: FE840_001320, FE840_013685.
- 3-Oxopropanoate <=> Acetyl-CoA. 3-Oxopropanoate + CoA + NAD+ <=> Acetyl-CoA + CO2 + NADH + H+ (R00705, EC 1.2.1.18, 1.2.1.27). Catalysed by malonate-semialdehyde dehydrogenase (acetylating) / methylmalonate-semialdehyde dehydrogenase: FE840_007655.
- 3-Oxopropanoate <=> Acetyl-CoA. 3-Oxopropanoate + CoA + NADP+ <=> Acetyl-CoA + CO2 + NADPH + H+ (R00706, EC 1.2.1.18). Catalysed by malonate-semialdehyde dehydrogenase (acetylating) / methylmalonate-semialdehyde dehydrogenase: FE840_007655.
- D-Fructose 6-phosphate <=> D-Fructose 1,6-bisphosphate. ATP + D-Fructose 6-phosphate <=> ADP + D-Fructose 1,6-bisphosphate (R00756, EC 2.7.1.11). Catalysed by 6-phosphofructokinase 2: FE840_000910.
- Oxaloacetate <=> Phosphoenolpyruvate. ATP + Oxaloacetate <=> ADP + Phosphoenolpyruvate + CO2 (R00341, EC 4.1.1.49). Catalysed by phosphoenolpyruvate carboxykinase (ATP): FE840_004625.
- Sulfate <=> Adenylyl sulfate. ATP + Sulfate <=> Diphosphate + Adenylyl sulfate (R00529, EC 2.7.7.4). Catalysed by sulfate adenylyltransferase subunit 1: cysN (FE840_009315); sulfate adenylyltransferase subunit 2: cysD (FE840_009320).
- 3'-Phosphoadenylyl sulfate <=> Sulfite. Thioredoxin + 3'-Phosphoadenylyl sulfate <=> Thioredoxin disulfide + Sulfite + Adenosine 3',5'-bisphosphate (R02021, EC 1.8.4.8). Catalysed by phosphoadenosine phosphosulfate reductase: FE840_009325.
- Sulfite <=> Hydrogen sulfide. Hydrogen sulfide + 3 NADP+ + 3 H2O <=> Sulfite + 3 NADPH + 3 H+ (R00858, EC 1.8.1.2). Catalysed by sulfite reductase (NADPH) hemoprotein beta-component: FE840_013240.
- 2-Oxo-2,3-dihydrofuran-5-acetate <=> 3-Oxoadipate. 2-Oxo-2,3-dihydrofuran-5-acetate + H2O <=> 3-Oxoadipate (R02991, EC 3.1.1.24). Catalysed by 3-oxoadipate enol-lactonase: pcaD (FE840_002080), pcaD (FE840_005450).
- (Z)-But-2-ene-1,2,3-tricarboxylate <=> (2S,3R)-3-Hydroxybutane-1,2,3-tricarboxylate. (2S,3R)-3-Hydroxybutane-1,2,3-tricarboxylate <=> (Z)-But-2-ene-1,2,3-tricarboxylate + H2O (R04425, EC 4.2.1.99). Catalysed by aconitate hydratase A / 2-methylisocitrate dehydratase: acnA.
- Acetaldehyde <=> Acetate. Acetaldehyde + NAD+ + H2O <=> Acetate + NADH + H+ (R00710, EC 1.2.1.3). Catalysed by aldehyde dehydrogenase (NAD+): FE840_017115.
- Acetaldehyde <=> Acetate. Acetaldehyde + NADP+ + H2O <=> Acetate + NADPH + H+ (R00711, EC 1.2.1.-). Catalysed by aldehyde dehydrogenase: FE840_016180.
- Glycolaldehyde <=> Glycolate. Glycolaldehyde + NAD+ + H2O <=> Glycolate + NADH + H+ (R01333, EC 1.2.1.21). Catalysed by lactaldehyde dehydrogenase / glycolaldehyde dehydrogenase: aldA (FE840_003225).
- Glycolate <=> Glyoxylate. Glycolate + NADP+ <=> Glyoxylate + NADPH + H+ (R00465, EC 1.1.1.79). Catalysed by glyoxylate/hydroxypyruvate reductase: FE840_005590.
- Glycolate <=> Glyoxylate. Glycolate + Oxygen <=> Glyoxylate + Hydrogen peroxide (R00475, EC 1.1.3.15). Catalysed by glycolate dehydrogenase FAD-linked subunit: FE840_008035; glycolate dehydrogenase FAD-binding subunit: FE840_008040; glycolate dehydrogenase iron-sulfur subunit: glcF (FE840_008050).
- Glycolate <=> Glyoxylate. Glycolate + Acceptor <=> Glyoxylate + Reduced acceptor (R00476, EC 1.1.99.14). Catalysed by glycolate dehydrogenase FAD-linked subunit: FE840_008035; glycolate dehydrogenase FAD-binding subunit: FE840_008040; glycolate dehydrogenase iron-sulfur subunit: glcF.
- Glycolate <=> Glyoxylate. Glycolate + NAD+ <=> Glyoxylate + NADH + H+ (R00717, EC 1.1.1.26, 1.1.1.29). Catalysed by glyoxylate reductase: FE840_005380; glycerate dehydrogenase: FE840_001835.
- Fumarate + Acetoacetate <=> 4-Fumarylacetoacetate. Acetoacetate + Fumarate <=> 4-Fumarylacetoacetate + H2O (R01364, EC 3.7.1.2). Catalysed by fumarylacetoacetase: fahA (FE840_020340).
- (S)-Malate <=> Glyoxylate. (S)-Malate + CoA <=> Acetyl-CoA + H2O + Glyoxylate (R00472, EC 2.3.3.9). Catalysed by malate synthase: FE840_004700.
- Pyruvate <=> Phosphoenolpyruvate. ATP + Pyruvate <=> ADP + Phosphoenolpyruvate (R00200, EC 2.7.1.40). Catalysed by pyruvate kinase: pyk (FE840_000125), FE840_007000.
- Pyruvate <=> Acetyl-CoA. Pyruvate + CoA + NAD+ <=> Acetyl-CoA + CO2 + NADH + H+ (R00209, EC 1.2.1.104). Catalysed by pyruvate dehydrogenase E1 component subunit alpha: pdhA (FE840_013095); pyruvate dehydrogenase E1 component subunit beta: FE840_013100; dihydrolipoyl dehydrogenase: FE840_003300, lpdA (FE840_013125), lpdA (FE840_020290); pyruvate dehydrogenase E2 component (dihydrolipoyllysine-residue acetyltransferase): FE840_013105.
- Pyruvate + Succinate semialdehyde <=> 2,4-Dihydroxyhept-2-enedioate. Succinate semialdehyde + Pyruvate <=> 2,4-Dihydroxyhept-2-enedioate (R01647, EC 4.1.2.52). Catalysed by 4-hydroxy-2-oxoheptanedioate aldolase: FE840_017135.
- Succinate semialdehyde <=> Succinate. Succinate semialdehyde + NAD+ + H2O <=> Succinate + NADH + H+ (R00713, EC 1.2.1.16). Catalysed by succinate-semialdehyde dehydrogenase / glutarate-semialdehyde dehydrogenase: FE840_001095.
- Succinate semialdehyde <=> Succinate. Succinate semialdehyde + NADP+ + H2O <=> Succinate + NADPH + H+ (R00714, EC 1.2.1.16, 1.2.1.79). Catalysed by succinate-semialdehyde dehydrogenase / glutarate-semialdehyde dehydrogenase: FE840_001095.
- (S)-3-Hydroxybutanoyl-CoA <=> Acetoacetyl-CoA. (S)-3-Hydroxybutanoyl-CoA + NADP+ <=> Acetoacetyl-CoA + NADPH + H+ (R01976, EC 1.1.1.157). Catalysed by 3-hydroxybutyryl-CoA dehydrogenase: FE840_002830.
